Cardiolipin Biosynthesis CL(16:0/22:5(4Z,7Z,10Z,13Z,16Z)/22:6(4Z,7Z,10Z,13Z,16Z,19Z)/20:4(5Z,8Z,11Z,14Z)) (SMP0207973)

Organism: Homo sapiens
Category: Metabolite Pathway / Metabolic

Description:
Cardiolipin (CL) is an important component of the inner mitochondrial membrane where it constitutes about 20% of the total lipid composition. It is essential for the optimal function of numerous enzymes that are involved in mitochondrial energy metabolism (Wikipedia). Cardiolipin biosynthesis occurs mainly in the mitochondria, but there also exists an alternative synthesis route for CDP-diacylglycerol that takes place in the endoplasmic reticulum. This second route may supplement this pathway. All membrane-localized enzymes are coloured dark green in the image. First, dihydroxyacetone phosphate (or glycerone phosphate) from glycolysis is used by the cytosolic enzyme glycerol-3-phosphate dehydrogenase [NAD(+)] to synthesize sn-glycerol 3-phosphate. Second, the mitochondrial outer membrane enzyme glycerol-3-phosphate acyltransferase esterifies an acyl-group to the sn-1 position of sn-glycerol 3-phosphate to form 1-acyl-sn-glycerol 3-phosphate (lysophosphatidic acid or LPA). Third, the enzyme 1-acyl-sn-glycerol-3-phosphate acyltransferase converts LPA into phosphatidic acid (PA or 1,2-diacyl-sn-glycerol 3-phosphate) by esterifying an acyl-group to the sn-2 position of the glycerol backbone. PA is then transferred to the inner mitochondrial membrane to continue cardiolipin synthesis. Fourth, magnesium-dependent phosphatidate cytidylyltransferase catalyzes the conversion of PA into CDP-diacylglycerol. Fifth, CDP-diacylglycerol--glycerol-3-phosphate 3-phosphatidyltransferase synthesizes phosphatidylglycerophosphate (PGP). Sixth, phosphatidylglycerophosphatase and protein-tyrosine phosphatase dephosphorylates PGP to form phosphatidylglycerol (PG). Last, cardiolipin synthase catalyzes the synthesis of cardiolipin by transferring a phosphatidyl group from a second CDP-diacylglycerol to PG. It requires a divalent metal cation cofactor.

Reactions among these elements:
1. Dihydroxyacetone phosphate + NADH => Glycerol 3-phosphate + NAD; catalyst: Glycerol-3-phosphate dehydrogenase [NAD(+)], cytoplasmic (GPD1)
2. LysoPA(16:0/0:0) + Osbondoyl-CoA => PA(16:0/22:5(4Z,7Z,10Z,13Z,16Z)) + Coenzyme A; catalyst: 1-Acyl-sn-glycerol-3-phosphate acyltransferase epsilon (AGPAT5)
3. Cytidine triphosphate + PA(16:0/22:5(4Z,7Z,10Z,13Z,16Z)) => Pyrophosphate + CDP-DG(16:0/22:5(4Z,7Z,10Z,13Z,16Z)); catalyst: Phosphatidate cytidylyltransferase 2 (CDS2)
4. CDP-DG(16:0/22:5(4Z,7Z,10Z,13Z,16Z)) + Glycerol 3-phosphate => PGP(16:0/22:5(4Z,7Z,10Z,13Z,16Z)) + Cytidine monophosphate; catalyst: CDP-diacylglycerol--glycerol-3-phosphate 3-phosphatidyltransferase, mitochondrial (PGS1)

Proteins:
Glycerol-3-phosphate dehydrogenase [NAD(+)], cytoplasmic (GPD1, P21695); 1-Acyl-sn-glycerol-3-phosphate acyltransferase epsilon (AGPAT5, Q9NUQ2); Phosphatidate cytidylyltransferase 2 (CDS2, O95674); CDP-diacylglycerol--glycerol-3-phosphate 3-phosphatidyltransferase, mitochondrial (PGS1, Q32NB8); Phosphatidylglycerophosphatase and protein-tyrosine phosphatase 1 (PTPMT1, Q8WUK0); Cardiolipin synthase (CRLS1, Q9UJA2); Glycerol-3-phosphate acyltransferase

Genes in the diagram:
GPAM

Metabolites:
CDP-DG(16:0/22:5(4Z,7Z,10Z,13Z,16Z)); CDP-DG(22:6(4Z,7Z,10Z,13Z,16Z,19Z)/20:4(5Z,8Z,11Z,14Z)); Coenzyme A; Cytidine monophosphate; Cytidine triphosphate; Dihydroxyacetone phosphate; Glycerol 3-phosphate; Hydrogen Ion; LysoPA(16:0/0:0); NAD; NADH; Osbondoyl-CoA; PA(16:0/22:5(4Z,7Z,10Z,13Z,16Z)); PG(16:0/16:0); PGP(16:0/22:5(4Z,7Z,10Z,13Z,16Z)); Phosphate; Pyrophosphate; Water

References:
PMID 16678169, PMID 21173190, PMID 22409430, PMID 16460752, PMID 24549054, PMID 7772607, PMID 14702039, PMID 17974005